blankName (saracardoso/Metabolic_Models): Estrogen metabolism
Organism: Homo sapiens
62 reactions and 71 genes.

1. MAR02029, EC 1.14.14.1
   2 H+ + O2 + testosterone → 19-hydroxytestosterone + H2O  (cytosol)
   Genes: CYP3A43 or CYP2D6 or CYP3A5 or CYP2C18 or CYP2E1 or CYP2J2 or CYP19A1 or CYP1B1 or CYP2C9 or CYP2C8 or CYP1A1 or CYP1A2 or CYP4B1 or CYP2U1 or CYP3A4 or CYP3A7 or CYP2C19 or CYP2S1 or CYP4F11 or CYP4Z1 or CYP4F12 or CYP4X1 or CYP4F8 or CYP2B6 or CYP2F1 or CYP2A13 or CYP2A7 or CYP2A6 or CYP3A7-CYP3A51P Closed in the default model.

2. MAR02030, EC 1.14.14.1
   19-hydroxytestosterone + 2 H+ + O2 → 19-oxo-testosterone + 2 H2O  (cytosol)
   Genes: CYP3A43 or CYP2D6 or CYP3A5 or CYP2C18 or CYP2E1 or CYP2J2 or CYP19A1 or CYP1B1 or CYP2C9 or CYP2C8 or CYP1A1 or CYP1A2 or CYP4B1 or CYP2U1 or CYP3A4 or CYP3A7 or CYP2C19 or CYP2S1 or CYP4F11 or CYP4Z1 or CYP4F12 or CYP4X1 or CYP4F8 or CYP2B6 or CYP2F1 or CYP2A13 or CYP2A7 or CYP2A6 or CYP3A7-CYP3A51P

3. MAR02031, EC 1.14.14.1
   19-oxo-testosterone + NADPH + O2 → estradiol-17beta + formate + H2O + NADP+  (cytosol)
   Genes: CYP3A43 or CYP2D6 or CYP3A5 or CYP2C18 or CYP2E1 or CYP2J2 or CYP19A1 or CYP1B1 or CYP2C9 or CYP2C8 or CYP1A1 or CYP1A2 or CYP4B1 or CYP2U1 or CYP3A4 or CYP3A7 or CYP2C19 or CYP2S1 or CYP4F11 or CYP4Z1 or CYP4F12 or CYP4X1 or CYP4F8 or CYP2B6 or CYP2F1 or CYP2A13 or CYP2A7 or CYP2A6 or CYP3A7-CYP3A51P

4. MAR02042, EC 1.14.14.1
   estradiol-17beta + H+ + NADPH + O2 → 2-hydroxyestradiol-17beta + H2O + NADP+  (cytosol)
   Genes: CYP3A43 or CYP2D6 or CYP3A5 or CYP2C18 or CYP2E1 or CYP2J2 or CYP19A1 or CYP1B1 or CYP2C9 or CYP2C8 or CYP1A1 or CYP1A2 or CYP4B1 or CYP2U1 or CYP3A4 or CYP3A7 or CYP2C19 or CYP2S1 or CYP4F11 or CYP4Z1 or CYP4F12 or CYP4X1 or CYP4F8 or CYP2B6 or CYP2F1 or CYP2A13 or CYP2A7 or CYP2A6
   Evidence: PMID 9380738

5. MAR02045, EC 2.1.1.6
   2-hydroxyestradiol-17beta + SAM ⇌ 2-methoxyestradiol-17beta + H+ + SAH  (cytosol)
   Genes: COMT or LRRC51 or TOMT
   Evidence: PMID 11559542

6. MAR02046, EC 1.14.13.67
   estradiol-17beta + H+ + NADPH + O2 → 4-hydroxy-17beta-estradiol + H2O + NADP+  (cytosol)
   Genes: CYP3A4
   Evidence: PMID 1449532, 9380738, 9380738, 1449532, 1449532, 9380738, 9380738, 1449532 Closed in the default model.

7. MAR02048, EC 2.1.1.6
   4-hydroxy-17beta-estradiol + SAM → 4-methoxy-17beta-estradiol + H+ + SAH  (cytosol)
   Genes: COMT or LRRC51 or TOMT
   Evidence: PMID 9380738, 11559542, 11559542, 11559542, 11559542, 9380738, 9380738, 9380738 Closed in the default model.

8. MAR02032, EC 1.14.14.1
   4-androstene-3,17-dione + 2 H+ + O2 → 19-hydroxyandrostenedione + H2O  (cytosol)
   Genes: CYP3A43 or CYP2D6 or CYP3A5 or CYP2C18 or CYP2E1 or CYP2J2 or CYP19A1 or CYP1B1 or CYP2C9 or CYP2C8 or CYP1A1 or CYP1A2 or CYP4B1 or CYP2U1 or CYP3A4 or CYP3A7 or CYP2C19 or CYP2S1 or CYP4F11 or CYP4Z1 or CYP4F12 or CYP4X1 or CYP4F8 or CYP2B6 or CYP2F1 or CYP2A13 or CYP2A7 or CYP2A6 or CYP3A7-CYP3A51P Closed in the default model.

9. MAR02033, EC 1.14.14.1
   19-hydroxyandrostenedione + 2 H+ + O2 → 19-oxoandrostenedione + 2 H2O  (cytosol)
   Genes: CYP3A43 or CYP2D6 or CYP3A5 or CYP2C18 or CYP2E1 or CYP2J2 or CYP19A1 or CYP1B1 or CYP2C9 or CYP2C8 or CYP1A1 or CYP1A2 or CYP4B1 or CYP2U1 or CYP3A4 or CYP3A7 or CYP2C19 or CYP2S1 or CYP4F11 or CYP4Z1 or CYP4F12 or CYP4X1 or CYP4F8 or CYP2B6 or CYP2F1 or CYP2A13 or CYP2A7 or CYP2A6 or CYP3A7-CYP3A51P Closed in the default model.

10. MAR02034, EC 1.14.14.1
   19-oxoandrostenedione + NADPH + O2 → estrone + formate + H2O + NADP+  (cytosol)
   Genes: CYP3A43 or CYP2D6 or CYP3A5 or CYP2C18 or CYP2E1 or CYP2J2 or CYP19A1 or CYP1B1 or CYP2C9 or CYP2C8 or CYP1A1 or CYP1A2 or CYP4B1 or CYP2U1 or CYP3A4 or CYP3A7 or CYP2C19 or CYP2S1 or CYP4F11 or CYP4Z1 or CYP4F12 or CYP4X1 or CYP4F8 or CYP2B6 or CYP2F1 or CYP2A13 or CYP2A7 or CYP2A6 or CYP3A7-CYP3A51P Closed in the default model.

11. MAR02036, EC 1.1.1.62
   estrone + H+ + NADPH → estradiol-17beta + NADP+  (cytosol)
   Genes: HSD17B6 or HSD17B2 or HSD17B1 or HSD17B7 or HSD17B12 or HSD17B11 or HSD17B8
   Evidence: PMID 19027824 Closed in the default model.

12. MAR02037, EC 2.8.2.4
   estrone + PAPS → estrone 3-sulfate + H+ + PAP  (cytosol)
   Genes: SULT1E1 or SULT1A1 or SULT1A3

13. MAR02038, EC 3.1.6.1, 3.1.6.2
   estrone 3-sulfate + H2O → estrone + H+ + sulfate  (cytosol)
   Genes: ARSD or STS or ARSL Closed in the default model.

14. MAR02049, EC 1.14.13.67
   estrone + H+ + NADPH + O2 → 4-hydroxyestrone + H2O + NADP+  (cytosol)
   Genes: CYP3A4
   Evidence: PMID 9380738, 1449532, 9380738, 9380738, 9380738, 1449532, 1449532, 1449532 Closed in the default model.

15. MAR02052, EC 2.1.1.6
   4-hydroxyestrone + SAM → 4-methoxyestrone + H+ + SAH  (cytosol)
   Genes: COMT or LRRC51 or TOMT
   Evidence: PMID 9380738, 11559542, 11559542, 11559542, 9380738, 11559542, 9380738, 9380738 Closed in the default model.

16. MAR02076, EC 1.11.1.7, 1.11.1.8, 1.11.2.2
   4-hydroxyestrone + H+ + H2O2 → estrone-3,4-semiquinone + 2 H2O  (cytosol)
   Genes: MPO or TPO or PRDX6 or EPX or LPO Closed in the default model.

17. MAR02079
   estrone-3,4-semiquinone + O2 → estrone-3,4-quinone + H+ + O2-  (cytosol)
   Evidence: PMID 9380738, 9380738, 9380738 Closed in the default model.

18. MAR02053, EC 1.14.14.1
   estrone + H+ + NADPH + O2 → 16alpha-hydroxyestrone + H2O + NADP+  (cytosol)
   Genes: CYP3A43 or CYP2D6 or CYP3A5 or CYP2C18 or CYP2E1 or CYP2J2 or CYP19A1 or CYP1B1 or CYP2C9 or CYP2C8 or CYP1A1 or CYP1A2 or CYP4B1 or CYP2U1 or CYP3A4 or CYP3A7 or CYP2C19 or CYP2S1 or CYP4F11 or CYP4Z1 or CYP4F12 or CYP4X1 or CYP4F8 or CYP2B6 or CYP2F1 or CYP2A13 or CYP2A7 or CYP2A6
   Evidence: PMID 12038704, 10337002

19. MAR02055, EC 1.14.13.67
   estrone + H+ + NADPH + O2 → 2-hydroxyestrone + H2O + NADP+  (cytosol)
   Genes: CYP3A4
   Evidence: PMID 9380738, 1449532, 9380738, 1449532, 9380738, 1449532, 9380738, 1449532

20. MAR02058, EC 2.1.1.6
   2-hydroxyestrone + SAM → 2-methoxyestrone + H+ + SAH  (cytosol)
   Genes: COMT or LRRC51 or TOMT
   Evidence: PMID 11559542, 9380738, 11559542, 9380738, 9380738, 11559542, 11559542, 9380738 Closed in the default model.

21. MAR02061, EC 1.11.1.7, 1.11.1.8, 1.11.2.2
   2-hydroxyestrone + H+ + H2O2 → estrone-2,3-semiquinone + 2 H2O  (cytosol)
   Genes: MPO or TPO or PRDX6 or EPX or LPO Closed in the default model.

22. MAR02064
   estrone-2,3-semiquinone + O2 → estrone-2,3-quinone + H+ + O2-  (cytosol)
   Evidence: PMID 9380738, 9380738, 9380738 Closed in the default model.

23. MAR02043, EC 1.14.14.1
   estradiol-17beta + H+ + NADPH + O2 → 2-hydroxyestradiol-17beta + H2O + NADP+  (endoplasmic reticulum)
   Genes: CYP3A43 or CYP2D6 or CYP3A5 or CYP2C18 or CYP2E1 or CYP2J2 or CYP19A1 or CYP1B1 or CYP2C9 or CYP2C8 or CYP1A1 or CYP1A2 or CYP4B1 or CYP2U1 or CYP3A4 or CYP3A7 or CYP2C19 or CYP2S1 or CYP4F11 or CYP4Z1 or CYP4F12 or CYP4X1 or CYP4F8 or CYP2B6 or CYP2F1 or CYP2A13 or CYP2A7 or CYP2A6
   Evidence: PMID 9380738 Closed in the default model.

24. MAR02044, EC 2.1.1.6
   2-hydroxy-3-methoxy-17beta-estradiol + H+ + SAH → 2-hydroxyestradiol-17beta + SAM  (cytosol)
   Genes: COMT or LRRC51 or TOMT
   Evidence: PMID 9380738, 11559542, 9380738, 11559542, 11559542, 9380738, 9380738, 11559542 Closed in the default model.

25. MAR02047, EC 1.14.13.67
   estradiol-17beta + H+ + NADPH + O2 → 4-hydroxy-17beta-estradiol + H2O + NADP+  (endoplasmic reticulum)
   Genes: CYP3A4
   Evidence: PMID 1449532, 9380738, 9380738, 1449532, 1449532, 9380738, 9380738, 1449532 Closed in the default model.

26. MAR02051, EC 1.14.13.67
   estrone + H+ + NADPH + O2 → 4-hydroxyestrone + H2O + NADP+  (endoplasmic reticulum)
   Genes: CYP3A4
   Evidence: PMID 9380738, 1449532, 9380738, 9380738, 9380738, 1449532, 1449532, 1449532 Closed in the default model.

27. MAR02078, EC 1.11.1.7, 1.11.1.8, 1.11.2.2
   4-hydroxyestrone + H+ + H2O2 → estrone-3,4-semiquinone + 2 H2O  (endoplasmic reticulum)
   Genes: MPO or TPO or PRDX6 or EPX or LPO Closed in the default model.

28. MAR02054, EC 1.14.14.1
   estrone + H+ + NADPH + O2 → 16alpha-hydroxyestrone + H2O + NADP+  (endoplasmic reticulum)
   Genes: CYP3A43 or CYP2D6 or CYP3A5 or CYP2C18 or CYP2E1 or CYP2J2 or CYP19A1 or CYP1B1 or CYP2C9 or CYP2C8 or CYP1A1 or CYP1A2 or CYP4B1 or CYP2U1 or CYP3A4 or CYP3A7 or CYP2C19 or CYP2S1 or CYP4F11 or CYP4Z1 or CYP4F12 or CYP4X1 or CYP4F8 or CYP2B6 or CYP2F1 or CYP2A13 or CYP2A7 or CYP2A6
   Evidence: PMID 12038704, 10337002 Closed in the default model.

29. MAR02057, EC 1.14.13.67
   estrone + H+ + NADPH + O2 → 2-hydroxyestrone + H2O + NADP+  (endoplasmic reticulum)
   Genes: CYP3A4
   Evidence: PMID 9380738, 1449532, 9380738, 1449532, 9380738, 1449532, 9380738, 1449532 Closed in the default model.

30. MAR02059, EC 2.1.1.6
   2-hydroxyestrone + SAM → 2-methoxyestrone + H+ + SAH  (endoplasmic reticulum)
   Genes: COMT or LRRC51 or TOMT
   Evidence: PMID 11559542, 9380738, 11559542, 9380738, 9380738, 11559542, 11559542, 9380738 Closed in the default model.

31. MAR02063, EC 1.11.1.7, 1.11.1.8, 1.11.2.2
   2-hydroxyestrone + H+ + H2O2 → estrone-2,3-semiquinone + 2 H2O  (endoplasmic reticulum)
   Genes: MPO or TPO or PRDX6 or EPX or LPO Closed in the default model.

32. MAR02060, EC 2.1.1.6
   2-hydroxy-3-methoxyestrone + H+ + SAH → 2-hydroxyestrone + SAM  (cytosol)
   Genes: COMT or LRRC51 or TOMT
   Evidence: PMID 9380738, 9380738, 11559542, 11559542, 9380738, 9380738, 11559542, 11559542 Closed in the default model.

33. MAR02068, EC 2.5.1.18
   2-hydroxyestrone-1-S-glutathione → estrone-2,3-quinone + GSH  (cytosol)
   Genes: MGST1 or GSTO2 or GSTP1 or MGST2 or GSTT2 or GSTZ1 or GSTT2B or GSTM1 or GSTM5 or GSTM3 or MGST3 or GSTO1 or HPGDS or GSTM4 or GSTA4 or GSTA3 or GSTA5 or GSTK1 or GSTM2 or GSTA1 or GSTA2
   Evidence: PMID 9380738, 12119004, 12119004, 12119004, 12119004, 9380738, 9380738, 9380738 Closed in the default model.

34. MAR02095, EC 2.5.1.18
   17beta-estradiol-3,4-quinone + GSH → 4-hydroxy-17beta-estradiol-2-S-glutathione  (cytosol)
   Genes: MGST1 or GSTO2 or GSTP1 or MGST2 or GSTT2 or GSTZ1 or GSTT2B or GSTM1 or GSTM5 or GSTM3 or MGST3 or GSTO1 or HPGDS or GSTM4 or GSTA4 or GSTA3 or GSTA5 or GSTK1 or GSTM2 or GSTA1 or GSTA2
   Evidence: PMID 12119004, 9380738, 9380738, 12119004, 9380738, 12119004, 9380738, 12119004 Closed in the default model.

35. MAR02106, EC 2.5.1.18
   17beta-estradiol-2,3-quinone + GSH → 2-hydroxy-17beta-estradiol-4-S-glutathione  (cytosol)
   Genes: MGST1 or GSTO2 or GSTP1 or MGST2 or GSTT2 or GSTZ1 or GSTT2B or GSTM1 or GSTM5 or GSTM3 or MGST3 or GSTO1 or HPGDS or GSTM4 or GSTA4 or GSTA3 or GSTA5 or GSTK1 or GSTM2 or GSTA1 or GSTA2
   Evidence: PMID 9705753 Closed in the default model.

36. MAR02110, EC 2.5.1.18
   17beta-estradiol-2,3-quinone + GSH → 2-hydroxy-17beta-estradiol-1-S-glutathione  (cytosol)
   Genes: MGST1 or GSTO2 or GSTP1 or MGST2 or GSTT2 or GSTZ1 or GSTT2B or GSTM1 or GSTM5 or GSTM3 or MGST3 or GSTO1 or HPGDS or GSTM4 or GSTA4 or GSTA3 or GSTA5 or GSTK1 or GSTM2 or GSTA1 or GSTA2
   Evidence: PMID 9380738 Closed in the default model.

37. MAR02069, EC 2.5.1.18
   2-hydroxyestrone-1-S-glutathione → estrone-2,3-quinone + GSH  (mitochondria)
   Genes: MGST1 or GSTO2 or GSTP1 or MGST2 or GSTT2 or GSTZ1 or GSTT2B or GSTM1 or GSTM5 or GSTM3 or MGST3 or GSTO1 or HPGDS or GSTM4 or GSTA4 or GSTA3 or GSTA5 or GSTK1 or GSTM2 or GSTA1 or GSTA2
   Evidence: PMID 9380738, 12119004, 12119004, 12119004, 12119004, 9380738, 9380738, 9380738 Closed in the default model.

38. MAR02096, EC 2.5.1.18
   17beta-estradiol-3,4-quinone + GSH → 4-hydroxy-17beta-estradiol-2-S-glutathione  (mitochondria)
   Genes: MGST1 or GSTO2 or GSTP1 or MGST2 or GSTT2 or GSTZ1 or GSTT2B or GSTM1 or GSTM5 or GSTM3 or MGST3 or GSTO1 or HPGDS or GSTM4 or GSTA4 or GSTA3 or GSTA5 or GSTK1 or GSTM2 or GSTA1 or GSTA2
   Evidence: PMID 12119004, 9380738, 9380738, 12119004, 9380738, 12119004, 9380738, 12119004 Closed in the default model.

39. MAR02107, EC 2.5.1.18
   17beta-estradiol-2,3-quinone + GSH → 2-hydroxy-17beta-estradiol-4-S-glutathione  (mitochondria)
   Genes: MGST1 or GSTO2 or GSTP1 or MGST2 or GSTT2 or GSTZ1 or GSTT2B or GSTM1 or GSTM5 or GSTM3 or MGST3 or GSTO1 or HPGDS or GSTM4 or GSTA4 or GSTA3 or GSTA5 or GSTK1 or GSTM2 or GSTA1 or GSTA2
   Evidence: PMID 9705753 Closed in the default model.

40. MAR02111, EC 2.5.1.18
   17beta-estradiol-2,3-quinone + GSH → 2-hydroxy-17beta-estradiol-1-S-glutathione  (mitochondria)
   Genes: MGST1 or GSTO2 or GSTP1 or MGST2 or GSTT2 or GSTZ1 or GSTT2B or GSTM1 or GSTM5 or GSTM3 or MGST3 or GSTO1 or HPGDS or GSTM4 or GSTA4 or GSTA3 or GSTA5 or GSTK1 or GSTM2 or GSTA1 or GSTA2
   Evidence: PMID 9380738 Closed in the default model.

41. MAR02070, EC 2.5.1.18
   2-hydroxyestrone-1-S-glutathione → estrone-2,3-quinone + GSH  (endoplasmic reticulum)
   Genes: MGST1 or GSTO2 or GSTP1 or MGST2 or GSTT2 or GSTZ1 or GSTT2B or GSTM1 or GSTM5 or GSTM3 or MGST3 or GSTO1 or HPGDS or GSTM4 or GSTA4 or GSTA3 or GSTA5 or GSTK1 or GSTM2 or GSTA1 or GSTA2
   Evidence: PMID 9380738, 12119004, 12119004, 12119004, 12119004, 9380738, 9380738, 9380738 Closed in the default model.

42. MAR02097, EC 2.5.1.18
   17beta-estradiol-3,4-quinone + GSH → 4-hydroxy-17beta-estradiol-2-S-glutathione  (endoplasmic reticulum)
   Genes: MGST1 or GSTO2 or GSTP1 or MGST2 or GSTT2 or GSTZ1 or GSTT2B or GSTM1 or GSTM5 or GSTM3 or MGST3 or GSTO1 or HPGDS or GSTM4 or GSTA4 or GSTA3 or GSTA5 or GSTK1 or GSTM2 or GSTA1 or GSTA2
   Evidence: PMID 12119004, 9380738, 9380738, 12119004, 9380738, 12119004, 9380738, 12119004 Closed in the default model.

43. MAR02108, EC 2.5.1.18
   17beta-estradiol-2,3-quinone + GSH → 2-hydroxy-17beta-estradiol-4-S-glutathione  (endoplasmic reticulum)
   Genes: MGST1 or GSTO2 or GSTP1 or MGST2 or GSTT2 or GSTZ1 or GSTT2B or GSTM1 or GSTM5 or GSTM3 or MGST3 or GSTO1 or HPGDS or GSTM4 or GSTA4 or GSTA3 or GSTA5 or GSTK1 or GSTM2 or GSTA1 or GSTA2
   Evidence: PMID 9705753 Closed in the default model.

44. MAR02112, EC 2.5.1.18
   17beta-estradiol-2,3-quinone + GSH → 2-hydroxy-17beta-estradiol-1-S-glutathione  (endoplasmic reticulum)
   Genes: MGST1 or GSTO2 or GSTP1 or MGST2 or GSTT2 or GSTZ1 or GSTT2B or GSTM1 or GSTM5 or GSTM3 or MGST3 or GSTO1 or HPGDS or GSTM4 or GSTA4 or GSTA3 or GSTA5 or GSTK1 or GSTM2 or GSTA1 or GSTA2
   Evidence: PMID 9380738 Closed in the default model.

45. MAR02071, EC 2.5.1.18
   2-hydroxyestrone-1-S-glutathione → estrone-2,3-quinone + GSH  (peroxisome)
   Genes: MGST1 or GSTO2 or GSTP1 or MGST2 or GSTT2 or GSTZ1 or GSTT2B or GSTM1 or GSTM5 or GSTM3 or MGST3 or GSTO1 or HPGDS or GSTM4 or GSTA4 or GSTA3 or GSTA5 or GSTK1 or GSTM2 or GSTA1 or GSTA2
   Evidence: PMID 9380738, 12119004, 12119004, 12119004, 12119004, 9380738, 9380738, 9380738 Closed in the default model.

46. MAR02098, EC 2.5.1.18
   17beta-estradiol-3,4-quinone + GSH → 4-hydroxy-17beta-estradiol-2-S-glutathione  (peroxisome)
   Genes: MGST1 or GSTO2 or GSTP1 or MGST2 or GSTT2 or GSTZ1 or GSTT2B or GSTM1 or GSTM5 or GSTM3 or MGST3 or GSTO1 or HPGDS or GSTM4 or GSTA4 or GSTA3 or GSTA5 or GSTK1 or GSTM2 or GSTA1 or GSTA2
   Evidence: PMID 12119004, 9380738, 9380738, 12119004, 9380738, 12119004, 9380738, 12119004 Closed in the default model.

47. MAR02109, EC 2.5.1.18
   17beta-estradiol-2,3-quinone + GSH → 2-hydroxy-17beta-estradiol-4-S-glutathione  (peroxisome)
   Genes: MGST1 or GSTO2 or GSTP1 or MGST2 or GSTT2 or GSTZ1 or GSTT2B or GSTM1 or GSTM5 or GSTM3 or MGST3 or GSTO1 or HPGDS or GSTM4 or GSTA4 or GSTA3 or GSTA5 or GSTK1 or GSTM2 or GSTA1 or GSTA2
   Evidence: PMID 9705753 Closed in the default model.

48. MAR02113, EC 2.5.1.18
   17beta-estradiol-2,3-quinone + GSH → 2-hydroxy-17beta-estradiol-1-S-glutathione  (peroxisome)
   Genes: MGST1 or GSTO2 or GSTP1 or MGST2 or GSTT2 or GSTZ1 or GSTT2B or GSTM1 or GSTM5 or GSTM3 or MGST3 or GSTO1 or HPGDS or GSTM4 or GSTA4 or GSTA3 or GSTA5 or GSTK1 or GSTM2 or GSTA1 or GSTA2
   Evidence: PMID 9380738 Closed in the default model.

49. MAR02072, EC 2.5.1.18
   2-hydroxyestrone-4-S-glutathione → estrone-2,3-quinone + GSH  (cytosol)
   Genes: MGST1 or GSTO2 or GSTP1 or MGST2 or GSTT2 or GSTZ1 or GSTT2B or GSTM1 or GSTM5 or GSTM3 or MGST3 or GSTO1 or HPGDS or GSTM4 or GSTA4 or GSTA3 or GSTA5 or GSTK1 or GSTM2 or GSTA1 or GSTA2
   Evidence: PMID 9380738 Closed in the default model.

50. MAR02073, EC 2.5.1.18
   2-hydroxyestrone-4-S-glutathione → estrone-2,3-quinone + GSH  (mitochondria)
   Genes: MGST1 or GSTO2 or GSTP1 or MGST2 or GSTT2 or GSTZ1 or GSTT2B or GSTM1 or GSTM5 or GSTM3 or MGST3 or GSTO1 or HPGDS or GSTM4 or GSTA4 or GSTA3 or GSTA5 or GSTK1 or GSTM2 or GSTA1 or GSTA2
   Evidence: PMID 9380738 Closed in the default model.

51. MAR02074, EC 2.5.1.18
   2-hydroxyestrone-4-S-glutathione → estrone-2,3-quinone + GSH  (endoplasmic reticulum)
   Genes: MGST1 or GSTO2 or GSTP1 or MGST2 or GSTT2 or GSTZ1 or GSTT2B or GSTM1 or GSTM5 or GSTM3 or MGST3 or GSTO1 or HPGDS or GSTM4 or GSTA4 or GSTA3 or GSTA5 or GSTK1 or GSTM2 or GSTA1 or GSTA2
   Evidence: PMID 9380738 Closed in the default model.

52. MAR02075, EC 2.5.1.18
   2-hydroxyestrone-4-S-glutathione → estrone-2,3-quinone + GSH  (peroxisome)
   Genes: MGST1 or GSTO2 or GSTP1 or MGST2 or GSTT2 or GSTZ1 or GSTT2B or GSTM1 or GSTM5 or GSTM3 or MGST3 or GSTO1 or HPGDS or GSTM4 or GSTA4 or GSTA3 or GSTA5 or GSTK1 or GSTM2 or GSTA1 or GSTA2
   Evidence: PMID 9380738 Closed in the default model.

53. MAR02083, EC 2.5.1.18
   4-hydroxyestrone-2-S-glutathione → estrone-3,4-quinone + GSH  (cytosol)
   Genes: MGST1 or GSTO2 or GSTP1 or MGST2 or GSTT2 or GSTZ1 or GSTT2B or GSTM1 or GSTM5 or GSTM3 or MGST3 or GSTO1 or HPGDS or GSTM4 or GSTA4 or GSTA3 or GSTA5 or GSTK1 or GSTM2 or GSTA1 or GSTA2
   Evidence: PMID 9380738, 12119004, 12119004, 12119004, 9380738, 12119004, 9380738, 9380738 Closed in the default model.

54. MAR02084, EC 2.5.1.18
   4-hydroxyestrone-2-S-glutathione → estrone-3,4-quinone + GSH  (mitochondria)
   Genes: MGST1 or GSTO2 or GSTP1 or MGST2 or GSTT2 or GSTZ1 or GSTT2B or GSTM1 or GSTM5 or GSTM3 or MGST3 or GSTO1 or HPGDS or GSTM4 or GSTA4 or GSTA3 or GSTA5 or GSTK1 or GSTM2 or GSTA1 or GSTA2
   Evidence: PMID 9380738, 12119004, 12119004, 12119004, 9380738, 12119004, 9380738, 9380738 Closed in the default model.

55. MAR02085, EC 2.5.1.18
   4-hydroxyestrone-2-S-glutathione → estrone-3,4-quinone + GSH  (endoplasmic reticulum)
   Genes: MGST1 or GSTO2 or GSTP1 or MGST2 or GSTT2 or GSTZ1 or GSTT2B or GSTM1 or GSTM5 or GSTM3 or MGST3 or GSTO1 or HPGDS or GSTM4 or GSTA4 or GSTA3 or GSTA5 or GSTK1 or GSTM2 or GSTA1 or GSTA2
   Evidence: PMID 9380738, 12119004, 12119004, 12119004, 9380738, 12119004, 9380738, 9380738 Closed in the default model.

56. MAR02086, EC 2.5.1.18
   4-hydroxyestrone-2-S-glutathione → estrone-3,4-quinone + GSH  (peroxisome)
   Genes: MGST1 or GSTO2 or GSTP1 or MGST2 or GSTT2 or GSTZ1 or GSTT2B or GSTM1 or GSTM5 or GSTM3 or MGST3 or GSTO1 or HPGDS or GSTM4 or GSTA4 or GSTA3 or GSTA5 or GSTK1 or GSTM2 or GSTA1 or GSTA2
   Evidence: PMID 9380738, 12119004, 12119004, 12119004, 9380738, 12119004, 9380738, 9380738 Closed in the default model.

57. MAR02088, EC 1.11.1.7, 1.11.1.8, 1.11.2.2
   17beta-estradiol-3,4-semiquinone + 2 H2O → 4-hydroxy-17beta-estradiol + H2O2  (cytosol)
   Genes: MPO or TPO or PRDX6 or EPX or LPO Closed in the default model.

58. MAR02089, EC 1.11.1.7, 1.11.1.8, 1.11.2.2
   17beta-estradiol-3,4-semiquinone + 2 H2O → 4-hydroxy-17beta-estradiol + H2O2  (lysosome)
   Genes: MPO or TPO or PRDX6 or EPX or LPO Closed in the default model.

59. MAR02091
   17beta-estradiol-3,4-semiquinone + O2 → 17beta-estradiol-3,4-quinone + O2-  (cytosol)
   Evidence: PMID 9380738, 9380738, 9380738 Closed in the default model.

60. MAR02099, EC 1.11.1.7, 1.11.1.8, 1.11.2.2
   17beta-estradiol-2,3-semiquinone + 2 H2O → 2-hydroxyestradiol-17beta + H+ + H2O2  (cytosol)
   Genes: MPO or TPO or PRDX6 or EPX or LPO Closed in the default model.

61. MAR02100, EC 1.11.1.7, 1.11.1.8, 1.11.2.2
   17beta-estradiol-2,3-semiquinone + 2 H2O → 2-hydroxyestradiol-17beta + H+ + H2O2  (lysosome)
   Genes: MPO or TPO or PRDX6 or EPX or LPO Closed in the default model.

62. MAR02102
   17beta-estradiol-2,3-semiquinone + O2 → 17beta-estradiol-2,3-quinone + H+ + O2-  (cytosol)
   Evidence: PMID 9380738, 9380738, 9380738 Closed in the default model.